Reactions with no subsystem in Pseudomonas aeruginosa PAO1 (part 5 of 5)
Subsystem of Pseudomonas aeruginosa PAO1 SEED model (ModelSEED/ProjectNotebooks), a genome-scale metabolic model of Pseudomonas aeruginosa PAO1. It holds 980 reactions and 554 genes.

802. 2-Amino-4-hydroxy-6-(erythro-1,2,3-trihydroxypropyl) (rxn03167), EC 3.1.3.1
   3 H2O + 7,8-Dihydroneopterin 3'-triphosphate → 3 Phosphate + 3 H+ + Dihydroneopterin  (cytosol)
   Genes: peg.3296

803. D-alanine transport in via proton symport (rxn05494), EC 2.A.3.1.-
   H+ [extracellular] + D-Alanine [extracellular] ⇌ H+ [cytosol] + D-Alanine [cytosol]
   Genes: peg.790

804. D-AlanineD-Alanine ligase (ADP-forming) (rxn00851), EC 6.3.2.4
   ATP + 2 D-Alanine → ADP + Phosphate + H+ + Ala-Ala  (cytosol)
   Genes: peg.4200 or peg.4410

805. UDP-N-acetylmuramoyl-L-alanyl-D-glutamyl-meso-2,6- (rxn03164), EC 6.3.2.10
   ATP + Ala-Ala + UDP-N-acetylmuramoyl-L-alanyl-D-gamma-glutamyl-meso-2-6-diaminopimelate → ADP + Phosphate + H+ + UDP-N-acetylmuramoyl-L-alanyl-D-glutamyl-6-carboxy-L-lysyl-D-alanyl- D-alanine  (cytosol)
   Genes: peg.4416

806. transport of malonate [extraorganism-cytosol](secondary symport) (rxn12432)
   Malonate [extracellular] + Na+ [extracellular] ⇌ Malonate [cytosol] + Na+ [cytosol]
   Genes: peg.216 and peg.217

807. malonate decarboxylase (rxn12206), EC 4.1.1.88, 4.1.1.89
   H+ + Malonate → CO2 + Acetate  (cytosol)
   Genes: peg.209 and peg.210 and peg.211 and peg.212 and peg.213 and peg.214 and peg.215

808. L-Proline-ABC transport (rxn05165), EC 3.6.3.22
   H2O [cytosol] + ATP [cytosol] + L-Proline [extracellular] → ADP [cytosol] + Phosphate [cytosol] + H+ [cytosol] + L-Proline [cytosol]
   Genes: peg.30 or (peg.5373 and peg.5374 and peg.5375)

809. Gly-Phe ABC transporters (rxn12850), EC 3.A.1.5.-
   H2O [cytosol] + ATP [cytosol] + Gly-Phe [extracellular] → ADP [cytosol] + Phosphate [cytosol] + Gly-Phe [cytosol]
   Genes: peg.1810 or (peg.4496 and peg.4497) or (peg.4500 and peg.4502 and peg.4503 and peg.4504 and peg.4505 and peg.4506) or peg.5314

810. P1,P4-Bis(5'-nucleosyl)-tetraphosphate nucleotidebisphosphohydrolase (rxn00095), EC 3.6.1.41
   H2O + AppppA → 2 ADP  (cytosol)
   Genes: peg.591

811. (S)-3-Hydroxydodecanoyl-CoA hydro-lyase (rxn02911), EC 4.2.1.17
   (S)-3-Hydroxydodecanoyl-CoA ⇌ H2O + (2E)-Dodecenoyl-CoA  (cytosol)
   Genes: peg.1241 or peg.2767 or peg.2841 or peg.3014 or peg.3426 or peg.4330 or peg.4977 or peg.5185

812. acyl-CoA dehydrogenase (dodecanoyl-CoA) (rxn10013), EC 1.3.99.3
   NADH + H+ + (2E)-Dodecenoyl-CoA → NAD + Lauroyl-CoA  (cytosol)
   Genes: peg.1632 or peg.2815 or peg.4435 or peg.4976

813. Putrescine-ABC transport (rxn05163), EC 3.6.3.31
   H2O [cytosol] + ATP [cytosol] + Putrescine [extracellular] → ADP [cytosol] + Phosphate [cytosol] + H+ [cytosol] + Putrescine [cytosol]
   Genes: (peg.204 and peg.205 and peg.206 and peg.207 and peg.296) or (peg.204 and peg.205 and peg.206 and peg.207 and peg.301 and peg.302 and peg.303 and peg.304 and peg.305) or (peg.296 and peg.324 and peg.325 and peg.326 and peg.327) or (peg.296 and peg.3607 and peg.3608 and peg.3609 and peg.3610) or (peg.296 and peg.603 and peg.604 and peg.605 and peg.606 and peg.607) or (peg.301 and peg.302 and peg.303 and peg.304 and peg.305 and peg.324 and peg.325 and peg.326 and peg.327) or (peg.301 and peg.302 and peg.303 and peg.304 and peg.305 and peg.3607 and peg.3608 and peg.3609 and peg.3610) or (peg.301 and peg.302 and peg.303 and peg.304 and peg.305 and peg.603 and peg.604 and peg.605 and peg.606 and peg.607)

814. Cobalamin uptake in via ABC transport (rxn05515), EC 3.6.3.33
   H2O [cytosol] + ATP [cytosol] + Vitamin B12r [extracellular] → ADP [cytosol] + Phosphate [cytosol] + H+ [cytosol] + Vitamin B12r [cytosol]
   Genes: peg.2912 and peg.4044

815. (S)-Hydroxyoctanoyl-CoA hydro-lyase (rxn03247), EC 4.2.1.17
   (S)-Hydroxyoctanoyl-CoA ⇌ H2O + (2E)-Octenoyl-CoA  (cytosol)
   Genes: peg.1241 or peg.2767 or peg.2841 or peg.3014 or peg.3426 or peg.4330 or peg.4977 or peg.5185

816. acyl-CoA dehydrogenase (octanoyl-CoA) (rxn10011), EC 1.3.99.3
   NADH + H+ + (2E)-Octenoyl-CoA → NAD + Octanoyl-CoA  (cytosol)
   Genes: peg.1632 or peg.2815 or peg.4435 or peg.4976

817. (S)-Dihydroorotate:oxygen oxidoreductase (rxn01360), EC 1.3.3.1
   O2 + S-Dihydroorotate → H2O2 + Orotate  (cytosol)
   Genes: peg.3050

818. (S)-3-Hydroxytetradecanoyl-CoA:NAD+ oxidoreductase (rxn06777), EC 1.1.1.35
   NAD + (S)-3-Hydroxytetradecanoyl-CoA ⇌ NADH + H+ + 3-Oxotetradecanoyl-CoA  (cytosol)
   Genes: peg.5185

819. Dipeptide transport via ABC system (ala-thr) (rxn05545), EC 3.A.1.5.-
   H2O [cytosol] + ATP [cytosol] + ala-L-Thr-L [extracellular] → ADP [cytosol] + Phosphate [cytosol] + H+ [cytosol] + ala-L-Thr-L [cytosol]
   Genes: peg.1810 or (peg.4496 and peg.4497) or (peg.4500 and peg.4502 and peg.4503 and peg.4504 and peg.4505 and peg.4506) or peg.5314

820. Lysophospholipase L1 (2-acylglycerophosphoethanolamine, n-C18:0) (periplasm) (rxn10369), EC 3.1.1.5
   H2O + H+ + L-2-Lysophosphatidylethanolamine → Glycerophosphoethanolamine + ocdca_C18H35O2  (cytosol)
   Genes: peg.309 or peg.3301

821. D-Methionine-ABC transport (rxn05183), EC 7.4.2.j
   H2O [cytosol] + ATP [cytosol] + D-Methionine [extracellular] → ADP [cytosol] + Phosphate [cytosol] + H+ [cytosol] + D-Methionine [cytosol]
   Genes: peg.3930 or (peg.5500 and peg.5501 and peg.5502)

822. Dipeptide transport via ABC system (gly-pro-L) (rxn05538), EC 3.A.1.5.-
   H2O [cytosol] + ATP [cytosol] + gly-pro-L [extracellular] → ADP [cytosol] + Phosphate [cytosol] + H+ [cytosol] + gly-pro-L [cytosol]
   Genes: peg.1810 or (peg.4496 and peg.4497) or (peg.4500 and peg.4502 and peg.4503 and peg.4504 and peg.4505 and peg.4506) or peg.5314

823. aminopeptidase (rxn12638), EC 3.4.11.2
   H2O + gly-pro-L → Glycine + H+ + L-Proline  (cytosol)
   Genes: peg.2748 or peg.3083 or peg.3323 or peg.3657 or peg.3830

824. heptosyltransferase I (LPS core synthesis) (rxn08710), EC 2.4.1.-
   kdo2-lipid a + ADP-L-glycero-D-manno-heptose ⇌ ADP + heptosyl-kdo2-lipidA  (cytosol)
   Genes: peg.5008

825. heptosyltransferase II (LPS core synthesis) (rxn08711), EC 2.4.1.-
   ADP-L-glycero-D-manno-heptose + heptosyl-kdo2-lipidA ⇌ ADP + heptosyl-heptosyl-kdo2-lipidA  (cytosol)
   Genes: peg.5009

826. LPS heptose kinase I (LPS core synthesis) (rxn08708), EC 2.7.-.-
   ATP + heptosyl-heptosyl-kdo2-lipidA ⇌ ADP + phospho-heptosyl-heptosyl-kdo2-lipidA  (cytosol)
   Genes: peg.5006

827. heptosyltransferase III (LPS core synthesis) (rxn08712), EC 2.4.1.-
   ADP-L-glycero-D-manno-heptose + phospho-heptosyl-heptosyl-kdo2-lipidA ⇌ ADP + heptosyl-phospho-heptosyl-heptosyl-kdo2-lipidA  (cytosol)
   Genes: INITIAL GAP FILLING

828. LPS heptose kinase II (LPS core synthesis) (rxn08709)
   ATP + heptosyl-phospho-heptosyl-heptosyl-kdo2-lipidA ⇌ ADP + phospho-heptosyl-phospho-heptosyl-heptosyl-kdo2-lipidA  (cytosol)
   Genes: INITIAL GAP FILLING

829. 3-deoxy-D-manno-octulosonic acid transferase III (LPS core biosynthesis) (rxn08954)
   CMP-KDO + phospho-heptosyl-phospho-heptosyl-heptosyl-kdo2-lipidA ⇌ CMP + kdo-phospho-heptosyl-phospho-heptosyl-heptosyl-kdo2-lipidA  (cytosol)
   Genes: INITIAL GAP FILLING

830. L-Glutamate-ABC transport (rxn05146), EC 3.6.3.21
   H2O [cytosol] + ATP [cytosol] + L-Glutamate [extracellular] → ADP [cytosol] + Phosphate [cytosol] + L-Glutamate [cytosol] + H+ [cytosol]
   Genes: peg.1340 and peg.1341 and peg.1342 and peg.1343

831. Pyrophosphate phosphohydrolase (rxn00001), EC 3.6.1.1
   H2O + PPi → 2 Phosphate + 2 H+  (cytosol)
   Genes: peg.4030

832. PIt6 (rxn05312), EC 2.A.20.-.-
   Phosphate [cytosol] + H+ [cytosol] → Phosphate [extracellular] + H+ [extracellular]
   Genes: peg.4292 or peg.451 or peg.5204

833. Taurine-ABC transport (rxn05172), EC 3.6.3.36, 3.A.1.17.-
   H2O [cytosol] + ATP [cytosol] + Taurine [extracellular] → ADP [cytosol] + Phosphate [cytosol] + H+ [cytosol] + Taurine [cytosol]
   Genes: (peg.2307 and peg.2308) or peg.2599 or (peg.3442 and peg.3443 and peg.3445 and peg.3447 and peg.3448 and peg.3449) or peg.3513 or (peg.3935 and peg.3936 and peg.3937)

834. Dipeptide transport via ABC system (ala-gln) (rxn05540), EC 3.6.3.23, 3.A.1.5.-
   H2O [cytosol] + ATP [cytosol] + Ala-Gln [extracellular] → ADP [cytosol] + Phosphate [cytosol] + H+ [cytosol] + Ala-Gln [cytosol]
   Genes: peg.1810 or (peg.4496 and peg.4497) or (peg.4500 and peg.4502 and peg.4503 and peg.4504 and peg.4505 and peg.4506) or peg.5314

835. L-Isoleucine-ABC transport (rxn05179), EC 3.6.3.22
   H2O [cytosol] + ATP [cytosol] + L-Isoleucine [extracellular] → ADP [cytosol] + Phosphate [cytosol] + H+ [cytosol] + L-Isoleucine [cytosol]
   Genes: peg.4906 and peg.4907 and peg.4908 and peg.4909 and peg.4910

836. AMID5 (rxn03839), EC 3.5.1.4
   H2O + Acrylamide → NH3 + Acrylate  (cytosol)
   Genes: peg.3366 or peg.3598

837. ATP phosphohydrolase (protein-secreting) (rxn00062), EC 3.6.1.3
   H2O + ATP → ADP + Phosphate + H+  (cytosol)
   Genes: none (spontaneous)

838. 2-Oxo-4-methyl-3-carboxypentanoate decarboxylation (rxn01208)
   H+ + 2-isopropyl-3-oxosuccinate → CO2 + 4MOP  (cytosol)
   Genes: none (spontaneous)

839. rxn04132
   H2O + 5-Hydroxyisourate → CO2 + (R)-Allantoin  (cytosol)
   Genes: none (spontaneous)

840. rxn04133
   H2O + 5-Hydroxyisourate → CO2 + (S)(+)-Allantoin_C4H6N4O3  (cytosol)
   Genes: none (spontaneous)

841. H2Ot5 (rxn05319)
   H2O [cytosol] → H2O [extracellular]
   Genes: none (spontaneous)

842. CO2 transport via diffusion (rxn05467)
   CO2 [extracellular] ⇌ CO2 [cytosol]
   Genes: none (spontaneous)

843. O2 transport via diffusion (rxn05468)
   O2 [extracellular] ⇌ O2 [cytosol]
   Genes: none (spontaneous)

844. L-glutamate 5-semialdehyde dehydratase (spontaneous) (rxn02374)
   L-Glutamate5-semialdehyde → H2O + H+ + 1-Pyrroline-5-carboxylate  (cytosol)
   Genes: none (spontaneous)

845. rxn05116
   H+ + 2-Amino-3-oxo-4-phosphonooxybutyrate → CO2 + 3-Amino-2-oxopropyl phosphate  (cytosol)
   Genes: none (spontaneous)

846. rxn03012, EC 3.5.99.-
   L-2-Amino-6-oxopimelate → H2O + H+ + tetrahydrodipicolinate  (cytosol)
   Genes: none (spontaneous)

847. L-2-amino-3-oxobutanoate decarboxylation (spontaneous) (rxn02666)
   H+ + L-2-Amino-acetoacetate → CO2 + Aminoacetone  (cytosol)
   Genes: none (spontaneous)

848. rxn04457
   H+ + 5-Hydroxy-2-oxo-4-ureido-2,5-dihydro-1H-imidazole-5-carboxylate → CO2 + (R)-Allantoin  (cytosol)
   Genes: none (spontaneous)

849. rxn04456, EC 4.1.1.-
   H+ + 5-Hydroxy-2-oxo-4-ureido-2,5-dihydro-1H-imidazole-5-carboxylate → CO2 + (S)(+)-Allantoin_C4H6N4O3  (cytosol)
   Genes: none (spontaneous)

850. 2-Aminoadipate 6-semialdehyde (rxn01664), EC 1.4.1.18
   2-Aminoadipate 6-semialdehyde → H2O + H+ + delta1-Piperideine-6-L-carboxylate  (cytosol)
   Genes: none (spontaneous)

851. 6-Amino-2-oxohexanoate cyclation (rxn02916)
   2-Oxo-6-aminocaproate → H2O + H+ + delta1-Piperideine-2-carboxylate  (cytosol)
   Genes: none (spontaneous)

852. chlorideion transport out via diffusion (rxn10473)
   Cl- [extracellular] ⇌ Cl- [cytosol]
   Genes: UNIVERSAL

853. magnesium transport via ABC system (rxn10571), EC 3.6.3.2, 7.2.2.m
   H2O [cytosol] + ATP [cytosol] + Mg [extracellular] → ADP [cytosol] + Phosphate [cytosol] + H+ [cytosol] + Mg [cytosol]
   Genes: UNIVERSAL

854. Fe3+-ABC transport (rxn05195), EC 3.6.3.30, 7.2.2.e
   H2O [cytosol] + ATP [cytosol] + fe3 [extracellular] → ADP [cytosol] + Phosphate [cytosol] + H+ [cytosol] + fe3 [cytosol]
   Genes: UNIVERSAL

855. D-glycero-D-manno-heptose 1,7-bisphosphate phosphatase (rxn03919), EC 3.1.-.-
   H2O + D-Glycero-D-manno-heptose1-7-bisphosphate → Phosphate + H+ + D-Glycero-D-manno-heptose1-phosphate  (cytosol)
   Genes: INITIAL GAP FILLING

856. Endotoxin Synthesis (lauroyl transferase) (rxn06865), EC 2.3.1.-
   kdo2-lipid iva + Dodecanoyl-ACP → Lauroyl-KDO2-lipid IV(A) + ACP  (cytosol)
   Genes: INITIAL GAP FILLING

857. Protoporphyrinogen-IX:oxygen oxidoreductase (rxn02304), EC 1.3.3.4
   3 O2 + 2 ProtoporphyrinogenIX ⇌ 6 H2O + 2 Protoporphyrin  (cytosol)
   Genes: GAP FILLING

858. pyrimidine phosphatase (rxn05039), EC 3.1.3.-
   H2O + 5-Amino-6--5-phosphoribitylaminouracil → Phosphate + H+ + 4--1-D-Ribitylamino-5-aminouracil  (cytosol)
   Genes: GAP FILLING

859. 5-(Methylthio)-2,3-dioxopentyl-phosphate phosphohydrolase (rxn05107), EC 3.1.3.77
   H2O + 2,3-diketo5-methylthio-1-phosphopentane ⇌ Phosphate + 2 H+ + 1,2-dihydroxy-3-keto-5-methylthiopentene  (cytosol)
   Genes: GAP FILLING

860. calcium transport via ABC system (rxn10447), EC 3.6.3.-
   H2O [cytosol] + ATP [cytosol] + Ca2+ [extracellular] → ADP [cytosol] + Phosphate [cytosol] + Ca2+ [cytosol] + H+ [cytosol]
   Genes: GAP FILLING

861. 4-Hydroxybenzoate transport via proton symport (rxn12549)
   H+ [extracellular] + 4-Hydroxybenzoate [extracellular] ⇌ H+ [cytosol] + 4-Hydroxybenzoate [cytosol]
   Genes: BIOLOG GAP FILLING

862. trans-4-Hydroxy-L-proline transport via proton symport (rxn12590)
   H+ [extracellular] + trans-4-Hydroxy-L-proline [extracellular] ⇌ H+ [cytosol] + trans-4-Hydroxy-L-proline [cytosol]
   Genes: BIOLOG GAP FILLING

863. Decanoic acid transport via proton symport (rxn12556)
   H+ [extracellular] + Decanoate [extracellular] ⇌ H+ [cytosol] + Decanoate [cytosol]
   Genes: BIOLOG GAP FILLING

864. Hexanoic acid transport via proton symport (rxn12596)
   H+ [extracellular] + Hexanoate [extracellular] ⇌ H+ [cytosol] + Hexanoate [cytosol]
   Genes: BIOLOG GAP FILLING

865. L-Carnitine transport via proton symport (rxn12605)
   H+ [extracellular] + Carnitine [extracellular] ⇌ H+ [cytosol] + Carnitine [cytosol]
   Genes: BIOLOG GAP FILLING

866. (S)-2-Methylmalate transport via proton symport (rxn12557)
   2 H+ [extracellular] + S-Citramalate [extracellular] ⇌ 2 H+ [cytosol] + S-Citramalate [cytosol]
   Genes: BIOLOG GAP FILLING

867. 1-(4-Hydroxyphenyl)-2-aminoethanol transport via proton antiport (rxn12586)
   H+ [cytosol] + Octopamine [extracellular] ⇌ H+ [extracellular] + Octopamine [cytosol]
   Genes: BIOLOG GAP FILLING

868. Mannitol transport via proton symport (rxn12587)
   H+ [extracellular] + D-Mannitol [extracellular] ⇌ H+ [cytosol] + D-Mannitol [cytosol]
   Genes: BIOLOG GAP FILLING

869. ethanolamine transport in/out via proton symport (rxn05551), EC 2.A.3.5.-
   H+ [extracellular] + Aminoethanol [extracellular] ⇌ H+ [cytosol] + Aminoethanol [cytosol]
   Genes: BIOLOG GAP FILLING

870. Itaconate transport via proton symport (rxn12562)
   2 H+ [extracellular] + Itaconate [extracellular] ⇌ 2 H+ [cytosol] + Itaconate [cytosol]
   Genes: BIOLOG GAP FILLING

871. L-Pyroglutamic Acid transport in via proton symport (rxn05694)
   H+ [extracellular] + 5-Oxoproline [extracellular] ⇌ H+ [cytosol] + 5-Oxoproline [cytosol]
   Genes: BIOLOG GAP FILLING

872. L-rhamnose transport via proton symport (rxn05646)
   H+ [extracellular] + L-Rhamnose [extracellular] ⇌ H+ [cytosol] + L-Rhamnose [cytosol]
   Genes: BIOLOG GAP FILLING

873. N-Acetyl-L-glutamate transport via proton symport (rxn12612)
   2 H+ [extracellular] + N-Acetyl-L-glutamate [extracellular] ⇌ 2 H+ [cytosol] + N-Acetyl-L-glutamate [cytosol]
   Genes: BIOLOG GAP FILLING

874. propionate transport in/out via proton symport (rxn05634), EC 2.A.20.-.-
   H+ [extracellular] + Propionate [extracellular] ⇌ H+ [cytosol] + Propionate [cytosol]
   Genes: BIOLOG GAP FILLING

875. Propanoate:CoA ligase (ADP-forming) (rxn00669), EC 6.2.1.13
   ATP + CoA + Propionate ⇌ ADP + Phosphate + Propionyl-CoA  (cytosol)
   Genes: (peg.3568 and peg.4731) or (peg.3568 and peg.888)

876. Quinate transport via proton symport (rxn12571)
   H+ [extracellular] + Quinate [extracellular] ⇌ H+ [cytosol] + Quinate [cytosol]
   Genes: BIOLOG GAP FILLING

877. Sebacic acid transport via proton symport (rxn12543)
   2 H+ [extracellular] + sebacate [extracellular] ⇌ 2 H+ [cytosol] + sebacate [cytosol]
   Genes: BIOLOG GAP FILLING

878. Tween 20 transport via proton symport (rxn12595)
   H+ [extracellular] + Tween 20 [extracellular] ⇌ H+ [cytosol] + Tween 20 [cytosol]
   Genes: BIOLOG GAP FILLING

879. Tween 80 transport via proton symport (rxn12538)
   H+ [extracellular] + Tween 80 [extracellular] ⇌ H+ [cytosol] + Tween 80 [cytosol]
   Genes: BIOLOG GAP FILLING

880. Tyramine transport in via proton symport (rxn05686)
   H+ [extracellular] + Tyramine [extracellular] ⇌ H+ [cytosol] + Tyramine [cytosol]
   Genes: BIOLOG GAP FILLING

881. 2-Oxobutanoate transport via proton symport (rxn12522)
   H+ [extracellular] + 2-Oxobutyrate [extracellular] ⇌ H+ [cytosol] + 2-Oxobutyrate [cytosol]
   Genes: BIOLOG GAP FILLING

882. 3-Hydroxy-2-methylpropanoate transport via proton symport (rxn12561)
   H+ [extracellular] + 3-Hydroxyisobutyrate [extracellular] ⇌ H+ [cytosol] + 3-Hydroxyisobutyrate [cytosol]
   Genes: BIOLOG GAP FILLING

883. 5-Aminopentanoate transport via proton symport (rxn12566)
   H+ [extracellular] + 5-Aminopentanoate [extracellular] ⇌ H+ [cytosol] + 5-Aminopentanoate [cytosol]
   Genes: BIOLOG GAP FILLING

884. ydroxyphenylacetate transport in via proton symporter (rxn10559)
   H+ [extracellular] + 4-Hydroxyphenylacetate [extracellular] ⇌ H+ [cytosol] + 4-Hydroxyphenylacetate [cytosol]
   Genes: BIOLOG GAP FILLING

885. 4-hydroxyphenylacetate,NADH:oxygen oxidoreductase (3-hydroxylating) (rxn01945), EC 1.14.13.3
   NADH + O2 + H+ + 4-Hydroxyphenylacetate → H2O + NAD + Homoprotocatechuate  (cytosol)
   Genes: peg.4090

886. sorbate transport via proton symport (rxn12536)
   H+ [extracellular] + sorbate [extracellular] ⇌ H+ [cytosol] + sorbate [cytosol]
   Genes: BIOLOG GAP FILLING

887. Acetamide transport via proton symport (rxn12563)
   H+ [extracellular] + Acetamide [extracellular] ⇌ H+ [cytosol] + Acetamide [cytosol]
   Genes: BIOLOG GAP FILLING

888. Acetamide amidohydrolase (rxn00231), EC 3.5.1.4
   H2O + Acetamide → NH3 + Acetate  (cytosol)
   Genes: peg.3366 or peg.3598

889. adenine transport in via proton symport (rxn05491)
   H+ [extracellular] + Adenine [extracellular] ⇌ H+ [cytosol] + Adenine [cytosol]
   Genes: BIOLOG GAP FILLING

890. ADNt2r (rxn05318)
   H+ [extracellular] + Adenosine [extracellular] ⇌ H+ [cytosol] + Adenosine [cytosol]
   Genes: BIOLOG GAP FILLING

891. Agmatine transport via proton antiport (rxn12597)
   2 H+ [cytosol] + Agmatine [extracellular] ⇌ 2 H+ [extracellular] + Agmatine [cytosol]
   Genes: BIOLOG GAP FILLING

892. Cytidine ion-coupled transport (rxn05198)
   H+ [extracellular] + Cytidine [extracellular] ⇌ H+ [cytosol] + Cytidine [cytosol]
   Genes: BIOLOG GAP FILLING

893. ITP:cytidine 5'-phosphotransferase (rxn00707), EC 2.7.1.48
   ITP + Cytidine ⇌ CMP + IDP  (cytosol)
   Genes: peg.3163

894. D-Asparagine transport in via proton symport (rxn05711)
   H+ [extracellular] + D-Asparagine [extracellular] ⇌ H+ [cytosol] + D-Asparagine [cytosol]
   Genes: BIOLOG GAP FILLING

895. D-glutamate transport in via proton symport (rxn05672)
   H+ [extracellular] + D-Glutamate [extracellular] ⇌ H+ [cytosol] + D-Glutamate [cytosol]
   Genes: BIOLOG GAP FILLING

896. D-Lysine transport in via proton symport (rxn05709)
   H+ [extracellular] + D-Lysine [extracellular] ⇌ H+ [cytosol] + D-Lysine [cytosol]
   Genes: BIOLOG GAP FILLING

897. D-Mannosamine transport in via proton symport (rxn05714)
   H+ [extracellular] + D-Mannosamine [extracellular] ⇌ H+ [cytosol] + D-Mannosamine [cytosol]
   Genes: BIOLOG GAP FILLING

898. D-Valine transport in via proton symport (rxn05715)
   H+ [extracellular] + D-Valine [extracellular] ⇌ H+ [cytosol] + D-Valine [cytosol]
   Genes: BIOLOG GAP FILLING

899. Guanine ion-coupled transport (rxn05203)
   H+ [extracellular] + Guanine [extracellular] ⇌ H+ [cytosol] + Guanine [cytosol]
   Genes: BIOLOG GAP FILLING

900. Guanosine ion-coupled transport (rxn05204)
   H+ [extracellular] + Guanosine [extracellular] ⇌ H+ [cytosol] + Guanosine [cytosol]
   Genes: BIOLOG GAP FILLING

901. Histamine transport in via proton symport (rxn05706)
   H+ [extracellular] + Histamine [extracellular] ⇌ H+ [cytosol] + Histamine [cytosol]
   Genes: BIOLOG GAP FILLING

902. INSt2r (rxn05316)
   H+ [extracellular] + Inosine [extracellular] ⇌ H+ [cytosol] + Inosine [cytosol]
   Genes: BIOLOG GAP FILLING

903. L-Homoserine transport in via proton symport (rxn05684)
   H+ [extracellular] + L-Homoserine [extracellular] ⇌ H+ [cytosol] + L-Homoserine [cytosol]
   Genes: BIOLOG GAP FILLING

904. thymine transport in/out via proton symport (rxn05659)
   H+ [extracellular] + Thymine [extracellular] ⇌ H+ [cytosol] + Thymine [cytosol]
   Genes: BIOLOG GAP FILLING

905. Uridine ion-coupled transport (rxn05199)
   H+ [extracellular] + Uridine [extracellular] ⇌ H+ [cytosol] + Uridine [cytosol]
   Genes: BIOLOG GAP FILLING

906. Xanthosine transport via proton symport (rxn05680)
   H+ [extracellular] + Xanthosine [extracellular] ⇌ H+ [cytosol] + Xanthosine [cytosol]
   Genes: BIOLOG GAP FILLING

907. 2-Aminoethyl Phosphonic Acid transport in via proton symport (rxn05725)
   H+ [extracellular] + Ciliatine [extracellular] ⇌ H+ [cytosol] + Ciliatine [cytosol]
   Genes: BIOLOG GAP FILLING

908. 2-Deoxy-D-Glucose 6-Phosphate transport in via proton symport (rxn05727)
   H+ [extracellular] + 2-Deoxy-D-glucose 6-phosphate [extracellular] ⇌ H+ [cytosol] + 2-Deoxy-D-glucose 6-phosphate [cytosol]
   Genes: BIOLOG GAP FILLING

909. 6-Phospho-D-gluconate transport in/out via proton symport (rxn05482)
   H+ [extracellular] + 6-Phospho-D-gluconate [extracellular] ⇌ H+ [cytosol] + 6-Phospho-D-gluconate [cytosol]
   Genes: BIOLOG GAP FILLING

910. 2',3'-Cyclic AMP transport in via proton symport (rxn11400)
   H+ [extracellular] + 2',3'-Cyclic AMP [extracellular] ⇌ H+ [cytosol] + 2',3'-Cyclic AMP [cytosol]
   Genes: BIOLOG GAP FILLING

911. Adenosine- 2'-Monophosphate transport in via proton symport (rxn05721)
   H+ [extracellular] + AMP 2'-phosphate [extracellular] ⇌ H+ [cytosol] + AMP 2'-phosphate [cytosol]
   Genes: BIOLOG GAP FILLING

912. 3'-AMP transport in/out via proton symport (rxn05476)
   H+ [extracellular] + 3'-AMP [extracellular] ⇌ H+ [cytosol] + 3'-AMP [cytosol]
   Genes: BIOLOG GAP FILLING

913. AMP transport in/out via proton symport (rxn05497)
   AMP [extracellular] + H+ [extracellular] ⇌ AMP [cytosol] + H+ [cytosol]
   Genes: BIOLOG GAP FILLING

914. 2',3'-Cyclic CMP transport in via proton symport (rxn11401)
   H+ [extracellular] + 2',3'-Cyclic CMP [extracellular] ⇌ H+ [cytosol] + 2',3'-Cyclic CMP [cytosol]
   Genes: BIOLOG GAP FILLING

915. Cytidine- 2'- Monophosphate transport in via proton symport (rxn05724)
   H+ [extracellular] + 2'-Cytidylic acid [extracellular] ⇌ H+ [cytosol] + 2'-Cytidylic acid [cytosol]
   Genes: BIOLOG GAP FILLING

916. Cytidine- 3',5'-Cyclic Monophosphate transport in via proton symport (rxn05719)
   H+ [extracellular] + 3',5'-Cyclic CMP [extracellular] ⇌ H+ [cytosol] + 3',5'-Cyclic CMP [cytosol]
   Genes: BIOLOG GAP FILLING

917. 3'-CMP transport in via proton symport (rxn05477)
   H+ [extracellular] + 3'-CMP [extracellular] ⇌ H+ [cytosol] + 3'-CMP [cytosol]
   Genes: BIOLOG GAP FILLING

918. CMP transport in/out via proton symport (rxn05525)
   CMP [extracellular] + H+ [extracellular] ⇌ CMP [cytosol] + H+ [cytosol]
   Genes: BIOLOG GAP FILLING

919. D-Glycerate 2-phosphate transport in/out via proton symport (rxn05474)
   H+ [extracellular] + 2-Phospho-D-glycerate [extracellular] ⇌ H+ [cytosol] + 2-Phospho-D-glycerate [cytosol]
   Genes: BIOLOG GAP FILLING

920. D-Glucosamine 6-phosphate transport via proton symport (rxn12617)
   H+ [extracellular] + D-Glucosamine phosphate [extracellular] ⇌ H+ [cytosol] + D-Glucosamine phosphate [cytosol]
   Genes: BIOLOG GAP FILLING

921. D-Glucose 1-phosphate transport via proton symport (rxn12582)
   H+ [extracellular] + Glucose-1-phosphate [extracellular] ⇌ H+ [cytosol] + Glucose-1-phosphate [cytosol]
   Genes: BIOLOG GAP FILLING

922. cpd00155 phosphorylase (rxn05740), EC 2.4.1.1
   Phosphate + H+ + Glycogen ⇌ Glucose-1-phosphate + glycogen(n-1)  (cytosol)
   Genes: peg.2144

923. glycogen synthase (ADPGlc) (rxn08615), EC 2.4.1.21
   ADPglucose + glycogen(n-1) ⇌ ADP + Glycogen  (cytosol)
   Genes: peg.2165

924. MAN1P transport in/out via proton symport (rxn05609)
   H+ [extracellular] + D-Mannose1-phosphate [extracellular] ⇌ H+ [cytosol] + D-Mannose1-phosphate [cytosol]
   Genes: BIOLOG GAP FILLING

925. MAN6P transport in/out via proton symport (rxn05676)
   H+ [extracellular] + D-mannose-6-phosphate [extracellular] ⇌ H+ [cytosol] + D-mannose-6-phosphate [cytosol]
   Genes: BIOLOG GAP FILLING

926. 2',3'-Cyclic GMP transport via proton symport (rxn12547)
   H+ [extracellular] + 2',3'-Cyclic GMP [extracellular] ⇌ H+ [cytosol] + 2',3'-Cyclic GMP [cytosol]
   Genes: BIOLOG GAP FILLING

927. Guanosine- 3',5'-Cyclic Monophosphate transport in via proton symport (rxn05720)
   H+ [extracellular] + cGMP [extracellular] ⇌ H+ [cytosol] + cGMP [cytosol]
   Genes: BIOLOG GAP FILLING

928. Guanosine 3'-phsophate transport in/out via proton symport (rxn05478)
   H+ [extracellular] + Gp [extracellular] ⇌ H+ [cytosol] + Gp [cytosol]
   Genes: BIOLOG GAP FILLING

929. GMP transport via proton symport (rxn05471)
   H+ [extracellular] + GMP [extracellular] ⇌ H+ [cytosol] + GMP [cytosol]
   Genes: BIOLOG GAP FILLING

930. D-O-Phosphoserine transport in/out via proton symport (rxn05639)
   H+ [extracellular] + D-O-Phosphoserine [extracellular] ⇌ H+ [cytosol] + D-O-Phosphoserine [cytosol]
   Genes: BIOLOG GAP FILLING

931. Phosphotyrosine transport via proton symport (rxn12580)
   H+ [extracellular] + Phosphotyrosine [extracellular] ⇌ H+ [cytosol] + Phosphotyrosine [cytosol]
   Genes: BIOLOG GAP FILLING

932. O-Phospho-L-serine transport in via proton symport (rxn05640)
   H+ [extracellular] + phosphoserine [extracellular] ⇌ H+ [cytosol] + phosphoserine [cytosol]
   Genes: BIOLOG GAP FILLING

933. L-Threonine phosphate transport in via proton symport (rxn11407)
   H+ [extracellular] + L-Threonine phosphate [extracellular] ⇌ H+ [cytosol] + L-Threonine phosphate [cytosol]
   Genes: BIOLOG GAP FILLING

934. O-Phosphoryl-Ethanolamine transport in via proton symport (rxn05716)
   H+ [extracellular] + Phosphoethanolamine [extracellular] ⇌ H+ [cytosol] + Phosphoethanolamine [cytosol]
   Genes: BIOLOG GAP FILLING

935. 2-Phosphoglycolate transport in/out via proton symport (rxn05473)
   H+ [extracellular] + 2-Phosphoglycolate [extracellular] ⇌ H+ [cytosol] + 2-Phosphoglycolate [cytosol]
   Genes: BIOLOG GAP FILLING

936. L-arginine phosphate transport in/out via proton symport (rxn05502)
   H+ [extracellular] + Phosphoarginine [extracellular] ⇌ H+ [cytosol] + Phosphoarginine [cytosol]
   Genes: BIOLOG GAP FILLING

937. Phosphocreatine transport in via proton symport (rxn05723)
   H+ [extracellular] + Phosphocreatine [extracellular] ⇌ H+ [cytosol] + Phosphocreatine [cytosol]
   Genes: BIOLOG GAP FILLING

938. Phosphoenolpyruvate transport in via proton symport (rxn05630)
   Phosphoenolpyruvate [extracellular] + H+ [extracellular] ⇌ Phosphoenolpyruvate [cytosol] + H+ [cytosol]
   Genes: BIOLOG GAP FILLING

939. Phosphoenolpyruvate:UDP-N-acetyl-D-glucosamine (rxn00461), EC 2.5.1.7
   UDP-N-acetylglucosamine + Phosphoenolpyruvate ⇌ Phosphate + H+ + UDP-N-acetylglucosamine enolpyruvate  (cytosol)
   Genes: peg.4450

940. UDP-N-acetylmuramate:NADP+ oxidoreductase (rxn02285), EC 1.1.1.158
   NADPH + H+ + UDP-N-acetylglucosamine enolpyruvate → NADP + UDP-MurNAc  (cytosol)
   Genes: peg.2977

941. Phosphono Acetic Acid transport in via proton symport (rxn05726)
   H+ [extracellular] + Fosfonet [extracellular] ⇌ H+ [cytosol] + Fosfonet [cytosol]
   Genes: BIOLOG GAP FILLING

942. Phosphoryl Choline transport in via proton symport (rxn05718)
   H+ [extracellular] + Phosphocholine [extracellular] ⇌ H+ [cytosol] + Phosphocholine [cytosol]
   Genes: BIOLOG GAP FILLING

943. phosphate ABC transporter permease protein (rxn11268)
   PPi [extracellular] + H+ [extracellular] ⇌ PPi [cytosol] + H+ [cytosol]
   Genes: BIOLOG GAP FILLING

944. dTMP transport in/out via proton symport (rxn05679)
   H+ [extracellular] + dTMP [extracellular] ⇌ H+ [cytosol] + dTMP [cytosol]
   Genes: BIOLOG GAP FILLING

945. TMP transport in/out via proton symport (rxn05661)
   H+ [extracellular] + Trimetaphosphate [extracellular] ⇌ H+ [cytosol] + Trimetaphosphate [cytosol]
   Genes: BIOLOG GAP FILLING

946. Tripolyphosphate transport in via proton symport (rxn05717)
   H+ [extracellular] + Triphosphate [extracellular] ⇌ H+ [cytosol] + Triphosphate [cytosol]
   Genes: BIOLOG GAP FILLING

947. adenylate kinase (Inorganic triphosphate) (rxn10052), EC 2.7.4.3
   AMP + H+ + Triphosphate ⇌ ADP + PPi  (cytosol)
   Genes: peg.3686

948. 2',3'-Cyclic UMP transport in via proton symport (rxn11402)
   H+ [extracellular] + 2',3'-Cyclic UMP [extracellular] ⇌ H+ [cytosol] + 2',3'-Cyclic UMP [cytosol]
   Genes: BIOLOG GAP FILLING

949. Uridine 2'-phosphate transport in via proton symport (rxn11403)
   H+ [extracellular] + Uridine 2'-phosphate [extracellular] ⇌ H+ [cytosol] + Uridine 2'-phosphate [cytosol]
   Genes: BIOLOG GAP FILLING

950. 3'-UMP transport in via proton symport (rxn05480)
   H+ [extracellular] + 3'-UMP [extracellular] ⇌ H+ [cytosol] + 3'-UMP [cytosol]
   Genes: BIOLOG GAP FILLING

951. Glycerol 2-phosphate transport via proton symport (rxn12610)
   H+ [extracellular] + Glycerol 2-phosphate [extracellular] ⇌ H+ [cytosol] + Glycerol 2-phosphate [cytosol]
   Genes: BIOLOG GAP FILLING

952. Cystathionine transport in via proton symport (rxn05729)
   H+ [extracellular] + Cystathionine [extracellular] ⇌ H+ [cytosol] + Cystathionine [cytosol]
   Genes: BIOLOG GAP FILLING

953. Cysteamine transport via proton antiport (rxn12622)
   H+ [cytosol] + Cysteamine [extracellular] ⇌ H+ [extracellular] + Cysteamine [cytosol]
   Genes: BIOLOG GAP FILLING

954. Ethionine transport via proton symport (rxn12541)
   H+ [extracellular] + Ethionine [extracellular] ⇌ H+ [cytosol] + Ethionine [cytosol]
   Genes: BIOLOG GAP FILLING

955. Lipoamide transport via proton symport (rxn12577)
   H+ [extracellular] + Lipoamide [extracellular] ⇌ H+ [cytosol] + Lipoamide [cytosol]
   Genes: BIOLOG GAP FILLING

956. D-Cysteine transport via proton symport (rxn12613)
   H+ [extracellular] + D-Cysteine [extracellular] ⇌ H+ [cytosol] + D-Cysteine [cytosol]
   Genes: BIOLOG GAP FILLING

957. Glutathione transport via proton symport (rxn12539)
   GSH [extracellular] + H+ [extracellular] ⇌ GSH [cytosol] + H+ [cytosol]
   Genes: BIOLOG GAP FILLING

958. Glutathione:hydrogen-peroxide oxidoreductase (rxn00205), EC 1.11.1.9
   H2O2 + 2 GSH → 2 H2O + Oxidized glutathione  (cytosol)
   Genes: peg.1288

959. glutathione:NADP+ oxidoreductase (rxn00086), EC 1.8.1.7
   NADP + 2 GSH ⇌ NADPH + H+ + Oxidized glutathione  (cytosol)
   Genes: peg.2025

960. Hypotaurine transport via proton symport (rxn12560)
   H+ [extracellular] + Hypotaurine [extracellular] ⇌ H+ [cytosol] + Hypotaurine [cytosol]
   Genes: BIOLOG GAP FILLING

961. 3-Sulfino-L-alanine transport via proton antiport (rxn12567)
   H+ [cytosol] + 3-Sulfinoalanine [extracellular] ⇌ H+ [extracellular] + 3-Sulfinoalanine [cytosol]
   Genes: BIOLOG GAP FILLING

962. L-Djenkolic acid transport via proton symport (rxn12534)
   H+ [extracellular] + Djenkolate [extracellular] ⇌ H+ [cytosol] + Djenkolate [cytosol]
   Genes: BIOLOG GAP FILLING

963. Lanthionine transport via proton antiport (rxn12527)
   H+ [cytosol] + Lanthionine [extracellular] ⇌ H+ [extracellular] + Lanthionine [cytosol]
   Genes: BIOLOG GAP FILLING

964. N-Acetylmethionine transport via proton symport (rxn12570)
   H+ [extracellular] + N-Acetylmethionine [extracellular] ⇌ H+ [cytosol] + N-Acetylmethionine [cytosol]
   Genes: BIOLOG GAP FILLING

965. Acetylcysteine transport via proton symport (rxn12528)
   H+ [extracellular] + Acetylcysteine [extracellular] ⇌ H+ [cytosol] + Acetylcysteine [cytosol]
   Genes: BIOLOG GAP FILLING

966. Taurocholic Acid transport in via proton symport (rxn05731)
   H+ [extracellular] + Taurocholate [extracellular] ⇌ H+ [cytosol] + Taurocholate [cytosol]
   Genes: BIOLOG GAP FILLING

967. Tetrathionate transport in via proton symport (rxn05730)
   H+ [extracellular] + Tetrathionate [extracellular] ⇌ H+ [cytosol] + Tetrathionate [cytosol]
   Genes: BIOLOG GAP FILLING

968. Thiourea transport via proton symport (rxn12609)
   H+ [extracellular] + Thiourea [extracellular] ⇌ H+ [cytosol] + Thiourea [cytosol]
   Genes: BIOLOG GAP FILLING

969. 4-Aminobenzenesulfonate transport via proton symport (rxn12584)
   H+ [extracellular] + Sulfanilic acid [extracellular] ⇌ H+ [cytosol] + Sulfanilic acid [cytosol]
   Genes: BIOLOG GAP FILLING

970. iron (III) dicitrate transport via ABC system (rxn05557)
   H2O [cytosol] + ATP [cytosol] + 2 Citrate [extracellular] + fe3 [extracellular] → ADP [cytosol] + Phosphate [cytosol] + H+ [cytosol] + 2 Citrate [cytosol] + fe3 [cytosol]
   Genes: peg.3900

971. citrate uptake (rxn05211), EC 2.A.1.6.-
   H+ [cytosol] + Citrate [cytosol] → H+ [extracellular] + Citrate [extracellular]
   Genes: peg.5473

972. Lysine/Cadaverine antiporter (rxn10148)
   L-Lysine [extracellular] + H+ [extracellular] + Cadaverine [cytosol] ⇌ L-Lysine [cytosol] + H+ [cytosol] + Cadaverine [extracellular]
   Genes: peg.1820

973. LYSt3r (rxn05305)
   L-Lysine [cytosol] + H+ [extracellular] ⇌ L-Lysine [extracellular] + H+ [cytosol]
   Genes: peg.2306 or peg.2710

974. L-lysine reversible transport via proton symport (rxn09674)
   L-Lysine [extracellular] + H+ [extracellular] → L-Lysine [cytosol] + H+ [cytosol]
   Genes: peg.4628

975. ZN2t4 (rxn05315)
   Zn2+ [cytosol] + H+ [extracellular] + K+ [extracellular] ⇌ Zn2+ [extracellular] + H+ [cytosol] + K+ [cytosol]
   Genes: peg.398

976. Zinc-ABC transport (rxn05150), EC 3.A.1.15.-, 7.2.2.s
   H2O [cytosol] + ATP [cytosol] + Zn2+ [extracellular] → ADP [cytosol] + Phosphate [cytosol] + Zn2+ [cytosol] + H+ [cytosol]
   Genes: peg.5495 and peg.5497 and peg.5498

977. D-ribose transport out via ABC system (rxn05644), EC 3.A.1.2.-
   H2O [cytosol] + ATP [cytosol] + D-Ribose [cytosol] → ADP [cytosol] + Phosphate [cytosol] + H+ [cytosol] + D-Ribose [extracellular]
   Genes: peg.1946 and peg.1947 and peg.1948

978. D-Ribose ABC transport (rxn05160), EC 3.6.3.17
   H2O [cytosol] + ATP [cytosol] + D-Ribose [extracellular] → ADP [cytosol] + Phosphate [cytosol] + H+ [cytosol] + D-Ribose [cytosol]
   Genes: peg.1946 and peg.1947 and peg.1948

979. Copper transport via ABC system (rxn10481)
   H2O [cytosol] + ATP [cytosol] + Cu2+ [extracellular] → ADP [cytosol] + Phosphate [cytosol] + Cu2+ [cytosol] + H+ [cytosol]
   Genes: peg.1550 or peg.3690 or peg.3919

980. Copper export via ATPase (rxn05528), EC 3.6.3.-, 3.6.3.4, 3.A.3.-.-
   H2O [cytosol] + ATP [cytosol] + Cu2+ [cytosol] → ADP [cytosol] + Phosphate [cytosol] + Cu2+ [extracellular] + H+ [cytosol]
   Genes: peg.1550 or peg.3690 or peg.3919